One subsystem of E. coli iJR904 (bioasp/meneco-pp), a genome-scale metabolic model of an organism or community that the file does not name: 4 reactions.
The model file names no subsystems; reactions are grouped by the subsystem or pathway that their identifiers have in BiGG, VMH, KEGG or MetaCyc, so a group may be only a fragment of its pathway.

reaction | equation | compartment | EC | gene rule | PMID
3-mercaptopyruvate sulfurtransferase | Hydrogen cyanide + Mercaptopyruvate => Pyruvate + Thiocyanate + H+ | cytosol | 2.8.1.2 | - | -
Sulfate adenyltransferase | ATP C10H12N5O13P3 + GTP C10H12N5O14P3 + H2O + Sulfate => Diphosphate + Phosphate + GDP C10H12N5O11P2 + Adenosine 5'-phosphosulfate | cytosol | 2.7.7.4 | - | -
Serine O-acetyltransferase | Acetyl-CoA + ser-L <=> O-Acetyl-L-serine + Coenzyme A | cytosol | 2.3.1.30 | - | -
Cysteine synthase | O-Acetyl-L-serine + Hydrogen sulfide => Acetate + H+ + cys-L | cytosol | 2.5.1.47, 2.5.1.65 | - | -

Subsystem: Cysteine Metabolism